Alkane metabolism in Yarrowia lipolytica
Subsystem of v4.1.2 (Halion1/dFBA-Y.lipo), a genome-scale metabolic model of Yarrowia lipolytica. It holds 12 reactions and 13 genes.

reaction | equation | compartment | EC | gene rule | PMID
y300003: alkane oxidase (C10) | H+ + NADPH + oxygen + decane -> H2O + NADP(+) + decanol | cytoplasm | - | YALI0E25982g or YALI0B13816g | -
y300004: long-chain alcohol dehydrogenase (C10) | H2O + 2 NAD + decanol <-> 2 H+ + 2 NADH + decanal | cytoplasm | - | YALI0F09603g or YALI0D25630g or YALI0E07787g or YALI0A16379g or YALI0E15818g or YALI0D02167g or YALI0A15147g or YALI0E07766g | -
y300025: long-chain aldehyde dehydrogenase (C10) | H2O + NAD + decanal -> 2 H+ + NADH + decanoate | cytoplasm | 1.2.1.48 | YALI0F09603g or YALI0D25630g or YALI0E07787g or YALI0A16379g or YALI0E15818g or YALI0D02167g or YALI0A15147g or YALI0E07766g | -
y300027: long-chain aldehyde dehydrogenase (C16) | H2O + NAD + decanal -> 2 H+ + NADH + decanoate | cytoplasm | 1.2.1.48 | YALI0F09603g or YALI0D25630g or YALI0E07787g or YALI0A16379g or YALI0E15818g or YALI0D02167g or YALI0A15147g or YALI0E07766g | -
y300022: long-chain alcohol oxidase (C10) | oxygen + decanol -> hydrogen peroxide + decanal | cytoplasm | 1.1.3.20 | YALI0B14014g | -
y300005: alkane oxidase (C12) | H+ + NADPH + oxygen + dodecane -> H2O + NADP(+) + dodecanol | cytoplasm | - | YALI0B01848g or YALI0B13816g | -
y300006: long-chain alcohol dehydrogenase (C12) | H2O + 2 NAD + dodecanol <-> 2 H+ + 2 NADH + dodecanal | cytoplasm | - | YALI0F09603g or YALI0D25630g or YALI0E07787g or YALI0A16379g or YALI0E15818g or YALI0D02167g or YALI0A15147g or YALI0E07766g | -
y300026: long-chain aldehyde dehydrogenase (C12) | H2O + NAD + dodecanal -> 2 H+ + NADH + decanoate | cytoplasm | 1.2.1.48 | YALI0F09603g or YALI0D25630g or YALI0E07787g or YALI0A16379g or YALI0E15818g or YALI0D02167g or YALI0A15147g or YALI0E07766g | -
y300023: long-chain alcohol oxidase (C12) | oxygen + dodecanol -> hydrogen peroxide + dodecanal | cytoplasm | 1.1.3.20 | YALI0B14014g | -
y300007: alkane oxidase (C16) | H+ + NADPH + oxygen + hexadecane -> H2O + NADP(+) + hexadecanol | cytoplasm | - | YALI0B01848g or YALI0B13816g or YALI0F01320g | -
y300008: long-chain alcohol dehydrogenase (C16) | H2O + 2 NAD + hexadecanol <-> 2 H+ + 2 NADH + hexadecanal | cytoplasm | - | YALI0F09603g or YALI0D25630g or YALI0E07787g or YALI0A16379g or YALI0E15818g or YALI0D02167g or YALI0A15147g or YALI0E07766g | -
y300024: long-chain alcohol oxidase (C16) | oxygen + hexadecanol -> hydrogen peroxide + hexadecanal | cytoplasm | 1.1.3.20 | YALI0B14014g | -

Genes: YALI0E25982g, YALI0B13816g, YALI0F09603g, YALI0D25630g, YALI0E07787g, YALI0A16379g, YALI0E15818g, YALI0D02167g, YALI0A15147g, YALI0E07766g, YALI0B01848g, YALI0F01320g, YALI0B14014g